One subsystem of Methylobacterium_SEED_model (roschlec/phdproject), a genome-scale metabolic model of Methylobacterium radiotolerans: 3 reactions and 6 genes.
The model file names no subsystems; reactions are grouped by the subsystem or pathway that their identifiers have in BiGG, VMH, KEGG or MetaCyc, so a group may be only a fragment of its pathway.

1. rxn07312, EC 2.1.1.41
   S-Adenosyl-L-methionine + Cycloartenol ⇌ S-Adenosyl-homocysteine + H+ + 24-Methylenecycloartanol  (cytosol_0)
   Genes: fig|6666666.295457.peg.4439

2. S-Adenosyl-L-methionine:zymosterol C-methyltransferase, EC 2.1.1.41
   S-Adenosyl-L-methionine + Zymosterol ⇌ S-Adenosyl-homocysteine + H+ + Fecosterol  (cytosol_0)
   Genes: fig|6666666.295457.peg.4439

3. cholesterol ester acylhydrolase, EC 3.1.1.13
   H2O + Cholesterol ester ⇌ Carboxylic acid + H+ + Cholesterol  (cytosol_0)
   Genes: fig|6666666.295457.peg.2082 or fig|6666666.295457.peg.589 or fig|6666666.295457.peg.4394 or fig|6666666.295457.peg.5320 or fig|6666666.295457.peg.5295

Genes: fig|6666666.295457.peg.4439, fig|6666666.295457.peg.2082, fig|6666666.295457.peg.589, fig|6666666.295457.peg.4394, fig|6666666.295457.peg.5320, fig|6666666.295457.peg.5295

Subsystem: Steroid biosynthesis